Sulfur metabolism - Burkholderia thailandensis E444
KEGG pathway btj00920
Organism: Burkholderia thailandensis E444 (Prokaryotes > Bacteria > Betaproteobacteria > Burkholderia)
Genes are placed on KEGG's reference pathway by orthology. The organism may not use every step.
Class: Metabolism > Energy metabolism

Assimilatory sulfate reduction, sulfate => H2S (module M00176, complete in this genome)
1. Sulfate <=> Adenylyl sulfate. ATP + Sulfate <=> Diphosphate + Adenylyl sulfate (R00529, EC 2.7.7.4). Catalysed by sulfate adenylyltransferase subunit 1: cysN (BTJ_1605); sulfate adenylyltransferase subunit 2: BTJ_412, cysD (BTJ_1606).
2. Adenylyl sulfate => 3'-Phosphoadenylyl sulfate. ATP + Adenylyl sulfate <=> ADP + 3'-Phosphoadenylyl sulfate (R00509, EC 2.7.1.25). Catalysed by adenylylsulfate kinase: cysC (BTJ_214), cysC (BTJ_396), cysC (BTJ_4775).
3. 3'-Phosphoadenylyl sulfate => Sulfite. Thioredoxin + 3'-Phosphoadenylyl sulfate <=> Thioredoxin disulfide + Sulfite + Adenosine 3',5'-bisphosphate (R02021, EC 1.8.4.8). Catalysed by phosphoadenosine phosphosulfate reductase: BTJ_1607.
4. Sulfite <=> Hydrogen sulfide. Hydrogen sulfide + 3 NADP+ + 3 H2O <=> Sulfite + 3 NADPH + 3 H+ (R00858, EC 1.8.1.2). Catalysed by sulfite reductase (NADPH) flavoprotein alpha-component: BTJ_5437, BTJ_5220; sulfite reductase (NADPH) hemoprotein beta-component: BTJ_1609.

Dimethylsulfoniopropionate (DMSP) degradation, demethylation pathway, DMSP => methanethiol (module M00990, partly present)
1. S,S-Dimethyl-beta-propiothetin => 3-(Methylthio)propanoate. Reaction R10333. No gene is listed for this step.
2. 3-(Methylthio)propanoate => 3-(Methylthio)propanoyl-CoA. ATP + 3-(Methylthio)propanoate + CoA <=> AMP + Diphosphate + 3-(Methylthio)propanoyl-CoA (R10820, EC 6.2.1.44). Catalysed by 3-(methylthio)propionyl---CoA ligase: BTJ_581, BTJ_3601.
3. 3-(Methylthio)propanoyl-CoA => 3-(Methylthio)acryloyl-CoA. 3-(Methylthio)propanoyl-CoA + Acceptor <=> 3-(Methylthio)acryloyl-CoA + Reduced acceptor (R11130, EC 1.3.99.41). Catalysed by 3-(methylsulfanyl)propanoyl-CoA dehydrogenase: BTJ_51, BTJ_1899.
4. 3-(Methylthio)acryloyl-CoA => Methanethiol + Acetaldehyde. Reaction R10936. No gene is listed for this step.

Further reactions
  L-Serine => O-Acetyl-L-serine. L-Serine + Acetyl-CoA <=> O-Acetyl-L-serine + CoA (R00586, EC 2.3.1.30). Catalysed by serine O-acetyltransferase: BTJ_4362, cysE (BTJ_380).
  O-Succinyl-L-homoserine + Hydrogen sulfide => Succinate + L-Homocysteine. O-Succinyl-L-homoserine + Hydrogen sulfide <=> L-Homocysteine + Succinate (R01288, EC 2.5.1.-). Catalysed by O-succinylhomoserine sulfhydrylase: metZ (BTJ_5011).
  Hydrogen sulfide => Polysulfide. n Hydrogen sulfide + n Quinone <=> Polysulfide + n Hydroquinone (R10152, EC 1.8.5.4). Catalysed by sulfide:quinone oxidoreductase: sqr (BTJ_4377), BTJ_1029, BTJ_717.
  Thiosulfate => Sulfite. Thiosulfate + Cyanide ion <=> Sulfite + Thiocyanate (R01931, EC 2.8.1.1). Catalysed by thiosulfate/3-mercaptopyruvate sulfurtransferase: BTJ_4936.
  L-Homoserine => O-Succinyl-L-homoserine. Succinyl-CoA + L-Homoserine <=> CoA + O-Succinyl-L-homoserine (R01777, EC 2.3.1.46). Catalysed by homoserine O-acetyltransferase/O-succinyltransferase: metX (BTJ_2302).
  Taurine => Sulfite. Taurine + 2-Oxoglutarate + Oxygen <=> Sulfite + Aminoacetaldehyde + Succinate + CO2 (R05320, EC 1.14.11.17). Catalysed by taurine dioxygenase: tauD (BTJ_5117).
  Alkanesulfonate => Sulfite. Alkanesulfonate + Reduced FMN + Oxygen <=> Aldehyde + FMN + Sulfite + H2O (R07210, EC 1.14.14.5). Catalysed by FMN reductase: BTJ_5297; alkanesulfonate monooxygenase: ssuD (BTJ_936).
  Dimethyl sulfone => Methanesulfonic acid. Dimethyl sulfone + 2 Reduced FMN + 2 Oxygen <=> Methanesulfonic acid + Formaldehyde + 2 FMN + 2 H2O (R10203, EC 1.14.14.35). Catalysed by dimethylsulfone monooxygenase: sfnG (BTJ_3703).
  Methanesulfonic acid => Sulfite. Methanesulfonic acid + Reduced FMN + Oxygen <=> FMN + Sulfite + H2O + Formaldehyde (R10206, EC 1.14.14.34, 1.14.14.5). Catalysed by FMN reductase: BTJ_5297; alkanesulfonate monooxygenase: ssuD.

Other genes on the map
  BTJ_2140: sulfate ABC transporter, sulfate-binding family protein [K02048]
  BTJ_916: sulfate ABC transporter, sulfate-binding family protein [K23163]
  cysT (BTJ_915): sulfate ABC transporter, permease protein CysT [K02046]
  cysW (BTJ_914): sulfate ABC transporter, permease protein CysW [K02047]
  cysA (BTJ_913): sulfate ABC transporter, ATP-binding family protein [K02045; EC 7.3.2.3]
  tauA (BTJ_5118): taurine ABC transporter, periplasmic binding protein [K15551]
  BTJ_5120: binding--dependent transport system inner membrane component family protein [K15552]
  BTJ_5119: ABC transporter family protein [K10831; EC 7.6.2.7]
  BTJ_3389: ABC transporter, substrate-binding , aliphatic sulfonates family protein [K15553]
  BTJ_2391: bacterial extracellular solute-binding s, 3 family protein [K15553]
  BTJ_935: binding--dependent transport system inner membrane component family protein [K15554]
  BTJ_2389: binding--dependent transport system inner membrane component family protein [K15554]
  BTJ_934: ABC transporter family protein [K15555; EC 7.6.2.14]
  BTJ_2390: ABC transporter family protein [K15555; EC 7.6.2.14]

Modules complete in this genome
  Assimilatory sulfate reduction, sulfate => H2S (M00176)
